De Novo Triacylglycerol Biosynthesis TG(20:0/20:5(5Z,8Z,11Z,14Z,17Z)/22:2(13Z,16Z)) (SMP0091557, PW092578)

Organism: Rattus norvegicus
Category: Metabolic
Propagated by homology from PW020298

Reactions
1. NADH + Dihydroxyacetone phosphate + Hydrogen Ion => NAD + Glycerol 3-phosphate; enzyme: Glycerol-3-phosphate dehydrogenase [NAD(+)], cytoplasmic (Gpd1l)
2. Eicosanoyl-CoA + Glycerol 3-phosphate => Coenzyme A + LPA(20:0/0:0); enzyme: Glycerol-3-phosphate acyltransferase 2, mitochondrial (Gpat2)
3. Transport: LPA(20:0/0:0) [Mitochondrial Outer Membrane] => LPA(20:0/0:0) [Endoplasmic Reticulum Membrane]
4. LPA(20:0/0:0) + Eicosapentaenoyl-CoA => Coenzyme A + PA(20:0/20:5(5Z,8Z,11Z,14Z,17Z)); enzyme: 1-acylglycerol-3-phosphate O-acyltransferase 1
5. Water + PA(20:0/20:5(5Z,8Z,11Z,14Z,17Z)) => Phosphate + DG(20:0/20:5(5Z,8Z,11Z,14Z,17Z)/0:0); enzyme: Lipin 2
6. Docosadienoyl-CoA + DG(20:0/20:5(5Z,8Z,11Z,14Z,17Z)/0:0) => TG(20:0/20:5(5Z,8Z,11Z,14Z,17Z)/22:2(13Z,16Z)) + Coenzyme A; enzyme: Diacylglycerol O-acyltransferase (Dgat1)

Linked pathways
Glycolysis via Dihydroxyacetone phosphate

Proteins
Glycerol-3-phosphate dehydrogenase [NAD(+)] (Gpd1l, D3ZAP9); Glycerol-3-phosphate acyltransferase 2, mitochondrial (Gpat2, D3ZI76); 1-acylglycerol-3-phosphate O-acyltransferase 1; Lipin 2; Diacylglycerol O-acyltransferase 1 (Dgat1, Q9ERM3)

Metabolites
Coenzyme A; DG(20:0/20:5(5Z,8Z,11Z,14Z,17Z)/0:0); Dihydroxyacetone phosphate; Docosadienoyl-CoA; Eicosanoyl-CoA; Eicosapentaenoyl-CoA; Glycerol 3-phosphate; Hydrogen Ion; LPA(20:0/0:0); NAD; NADH; PA(20:0/20:5(5Z,8Z,11Z,14Z,17Z)); Phosphate; TG(20:0/20:5(5Z,8Z,11Z,14Z,17Z)/22:2(13Z,16Z)); Water

Description
A triglyceride (TG, triacylglycerol, TAG, or triacylglyceride) is an ester derived from glycerol and three fatty acids. Triglycerides are the main constituents of body fat in humans and other animals, as well as vegetable fat. They are also present in the blood to enable the bidirectional transference of adipose fat and blood glucose from the liver, and are a major component of human skin oils (Wikipedia). De novo biosynthesis of triglycerides is also known as the phosphatidic acid pathway, and it is mainly associated with the liver and adipose tissue. All membrane-localized enzymes are coloured dark green in the image. First, dihydroxyacetone phosphate (or glycerone phosphate) from glycolysis is used by the cytosolic enzyme glycerol-3-phosphate dehydrogenase [NAD(+)] to synthesize sn-glycerol 3-phosphate. Second, the mitochondrial outer membrane enzyme glycerol-3-phosphate acyltransferase esterifies an acyl-group to the sn-1 position of sn-glycerol 3-phosphate to form 1-acyl-sn-glycerol 3-phosphate (lysophosphatidic acid or LPA). The next three steps are localized to the endoplasmic reticulum membrane. The enzyme 1-acyl-sn-glycerol-3-phosphate acyltransferase converts LPA into phosphatidic acid (1,2-diacyl-sn-glycerol 3-phosphate) by esterifying an acyl-group to the sn-2 position of the glycerol backbone. Next, magnesium-dependent phosphatidate phosphatase catalyzes the conversion of phosphatidic acid into diacylglycerol. Last, the enzyme diacylglycerol O-acyltransferase synthesizes triacylglycerol from diacylglycerol and a fatty acyl-CoA.